One subsystem of TRUNC_100 (petemeng/metagenomics-best-practices), a genome-scale metabolic model of an organism or community that the file does not name: 3 reactions and 3 genes.

1. 5-phosphoribosylamine:diphosphate phospho-alpha-D-ribosyltransferase (glutamate-amidating), EC 2.4.2.14
   H2O + PRPP + L-Glutamine => H+ + PPi + L-Glutamate + 5-Phosphoribosylamine  (cytosol)
   Genes: TRUNC_100__k141_21507_11

2. 5-Phospho-D-ribosylamine:glycine ligase (ADP-forming), EC 6.3.4.13
   ATP + Glycine + 5-Phosphoribosylamine => H+ + ADP + Phosphate + GAR  (cytosol)
   Genes: TRUNC_100__k141_16170_19

3. 2-(Formamido)-N1-(5-phosphoribosyl)acetamidine cyclo-ligase (ADP-forming), EC 6.3.3.1
   ATP + 5'-Phosphoribosylformylglycinamidine => H+ + ADP + Phosphate + AIR  (cytosol)
   Genes: TRUNC_100__k141_20443_126

Genes: TRUNC_100__k141_21507_11, TRUNC_100__k141_16170_19, TRUNC_100__k141_20443_126

Subsystem: 5-aminoimidazole ribonucleotide biosynthesis II